Path2Models BMID000000140341: D-Glutamine and D-glutamate metabolism
Organism: Yersinia pestis biovar Microtus str. 91001
7 reactions and 10 genes.
The model assigns no subsystems; reactions are grouped by the KEGG pathway of their KEGG reaction, so a group may be only a fragment of its pathway. Arrows are two-way because the pipeline did not curate directions.

1. L-Glutamine amidohydrolase (MNXR32746_i), EC 1.4.1.13, 1.4.7.1, 3.5.1.2, 3.5.1.38, 4.3.3.6, 6.3.5.4, 6.3.5.5
   H2O + L-glutamine zwitterion <-> NH4(+) + L-glutamate  (intracellular)
   Genes: YP_1682 or YP_3492 or YP_0025

2. L-Glutamate:NADP+ oxidoreductase (deaminating) (MNXR33333_i), EC 1.4.1.13, 1.4.1.2, 1.4.1.3, 1.4.1.4
   H2O + NADP(+) + L-glutamate <-> H(+) + NH4(+) + 2-oxoglutarate + NADPH  (intracellular)
   Genes: YP_3334 or YP_1183 or YP_3811 or YP_3812

3. L-glutamate:NAD+ oxidoreductase (deaminating) (MNXR32818_i), EC 1.4.1.2, 1.4.1.3, 1.4.1.4
   H2O + NAD(+) + L-glutamate <-> H(+) + NADH(2-) + NH4(+) + 2-oxoglutarate  (intracellular)
   Genes: YP_3334 or YP_1183 or YP_3811 or YP_3812

4. D-Glutamine amidohydrolase (MNXR6613_i), EC 3.5.1.2, 3.5.1.35, 3.5.1.38
   NH4(+) + D-glutamate <-> D-glutamine + H2O  (intracellular)
   Genes: YP_1682 or YP_3492

5. glutamate racemase (MNXR31606_i), EC 5.1.1.3
   L-glutamate <-> D-glutamate  (intracellular)
   Genes: YP_3139

6. UDP-N-acetylmuramoyl-L-alanine:D-glutamate ligase(ADP-forming) (MNXR5205_i), EC 6.3.2.9
   H(+) + ADP + phosphate + UDP-N-acetylmuramoyl-L-alanyl-D-glutamate(4-) <-> UDP-N-acetylmuramoyl-L-alaninate(3-) + ATP + D-glutamate  (intracellular)
   Genes: YP_3631

7. UDP-N-acetylmuramate:L-alanine ligase (ADP-forming) (MNXR55986_i), EC 6.3.2.8
   H(+) + UDP-N-acetylmuramoyl-L-alaninate(3-) + ADP + phosphate <-> ATP + L-alanine zwitterion + UDP-N-acetyl-alpha-D-muramate  (intracellular)
   Genes: YP_3628

Genes: YP_3334, YP_1183, YP_3811, YP_3812, YP_1682, YP_3492, YP_0025, YP_3628, YP_3631, YP_3139